Transport, Inner Membrane in Achromobacter xylosoxidans (part 1 of 2)
Subsystem of Achromobacter xylosoxidans GCA_001299035.1 (cristalzucsd/Achromobacter_xylosoxidans), a genome-scale metabolic model of Achromobacter xylosoxidans. It holds 252 reactions and 217 genes.
The model file names no subsystems; reactions are grouped by the subsystem or pathway that their identifiers have in BiGG, VMH, KEGG or MetaCyc, so a group may be only a fragment of its pathway.

reaction | equation | compartment | EC | gene rule | PMID
Sucrose transport via PEP:Pyr  (periplasm) | Phosphoenolpyruvate [cytoplasm] + Sucrose [periplasm] → Pyruvate [cytoplasm] + Sucrose 6-phosphate [cytoplasm] | several | - | G_CUI57504__46__1 | -
Pyruvate reversible transport via proton symport (periplasm) | Pyruvate [periplasm] + H+ [periplasm] ⇌ H+ [cytoplasm] + Pyruvate [cytoplasm] | several | - | - | -
Taurine transport via ABC system (periplasm) | ATP [cytoplasm] + H2O [cytoplasm] + Taurine [periplasm] → H+ [cytoplasm] + ADP [cytoplasm] + Phosphate [cytoplasm] + Taurine [cytoplasm] | several | 3.6.3.36 | G_CUI56242__46__1 or G_CUI56304__46__1 or G_CUI32738__46__1 or G_CUI60400__46__1 or G_CUI60377__46__1 | -
2-oxoglutarate reversible transport via symport (periplasm) | H+ [periplasm] + 2-Oxoglutarate [periplasm] ⇌ 2-Oxoglutarate [cytoplasm] + H+ [cytoplasm] | several | - | G_CUI36734__46__1 or G_CUI36734__46__1 or G_CUJ31189__46__1 | -
Trehalose transport via PEP:Pyr PTS (periplasm) | Phosphoenolpyruvate [cytoplasm] + Trehalose [periplasm] → Alpha,alpha'-Trehalose 6-phosphate [cytoplasm] + Pyruvate [cytoplasm] | several | 2.7.1.69 | G_CUJ17589__46__1 | -
L-valine transport via ABC system (periplasm) | L-Valine [periplasm] + ATP [cytoplasm] + H2O [cytoplasm] → H+ [cytoplasm] + ADP [cytoplasm] + Phosphate [cytoplasm] + L-Valine [cytoplasm] | several | - | (G_CUI98489__46__1 or G_CUJ21587__46__1 or G_CUJ21587__46__1 or G_CUJ19783__46__1 or G_CUI38972__46__1 or G_CUJ40550__46__1 or G_CUJ41266__46__1) and (G_CUJ21566__46__1 or G_CUJ19762__46__1 or G_CUI38945__46__1 or G_CUJ64303__46__1 or G_CUJ40527__46__1 or G_CUJ41250__46__1) and (G_CUJ21545__46__1 or G_CUI38918__46__1 or G_CUJ40507__46__1) and (G_CUJ21523__46__1 or G_CUI38893__46__1 or G_CUJ40490__46__1) and (G_CUJ21503__46__1 or G_CUJ21259__46__1) | -
Acetoacetate transport via proton symport  (periplasm) | H+ [periplasm] + Acetoacetate [periplasm] ⇌ H+ [cytoplasm] + Acetoacetate [cytoplasm] | several | - | G_CUJ40944__46__1 | -
N-acetyl-D-mannosamine transport via PTS  (periplasm) | Phosphoenolpyruvate [cytoplasm] + N-Acetyl-D-mannosamine [periplasm] → N-Acetyl-D-mannosamine 6-phosphate [cytoplasm] + Pyruvate [cytoplasm] | several | - | - | -
Na+/Acetate symport (periplasm) | Sodium [periplasm] + Acetate [periplasm] → Acetate [cytoplasm] + Sodium [cytoplasm] | several | - | G_CUJ12519__46__1 | -
Acetate reversible transport via proton symport (periplasm) | H+ [periplasm] + Acetate [periplasm] ⇌ Acetate [cytoplasm] + H+ [cytoplasm] | several | - | G_CUI72254__46__1 | -
Adenine transport via proton symport (reversible) (periplasm) | H+ [periplasm] + Adenine [periplasm] ⇌ H+ [cytoplasm] + Adenine [cytoplasm] | several | - | G_CUJ60741__46__1 or G_CUJ18793__46__1 or G_CUJ18793__46__1 | -
CO2 transporter via diffusion (periplasm) | CO2 [periplasm] ⇌ CO2 [cytoplasm] | several | - | none (spontaneous) | -
L-alanine transport via ABC system (periplasm) | ATP [cytoplasm] + H2O [cytoplasm] + L-Alanine [periplasm] → H+ [cytoplasm] + ADP [cytoplasm] + Phosphate [cytoplasm] + L-Alanine [cytoplasm] | several | - | (G_CUI98489__46__1 or G_CUJ21587__46__1 or G_CUJ21587__46__1 or G_CUJ19783__46__1 or G_CUI38972__46__1 or G_CUJ40550__46__1 or G_CUJ41266__46__1) and (G_CUJ21566__46__1 or G_CUJ19762__46__1 or G_CUI38945__46__1 or G_CUJ64303__46__1 or G_CUJ40527__46__1 or G_CUJ41250__46__1) and (G_CUJ21545__46__1 or G_CUI38918__46__1 or G_CUJ40507__46__1) and (G_CUJ21523__46__1 or G_CUI38893__46__1 or G_CUJ40490__46__1) and (G_CUJ21503__46__1 or G_CUJ21259__46__1) | -
L-aspartate transport via ABC system (periplasm) | ATP [cytoplasm] + L-Aspartate [periplasm] + H2O [cytoplasm] → H+ [cytoplasm] + L-Aspartate [cytoplasm] + ADP [cytoplasm] + Phosphate [cytoplasm] | several | 3.6.3.21 | (G_CUI86983__46__1 or G_CUJ27037__46__1 or G_CUI54955__46__1) and (G_CUI86932__46__1 or G_CUJ26985__46__1 or G_CUI57907__46__1 or G_CUI73352__46__1 or G_CUJ60849__46__1 or G_CUJ43445__46__1) and (G_CUI86958__46__1 or G_CUJ27014__46__1 or G_CUJ76181__46__1 or G_CUI60790__46__1) and G_CUI87006__46__1 | -
L-aspartate uptake via facillitated diffusion | L-Aspartate [periplasm] ⇌ L-Aspartate [cytoplasm] | several | - | G_CUJ64288__46__1 | -
L-aspartate transport in via proton symport (periplasm) | H+ [periplasm] + L-Aspartate [periplasm] → H+ [cytoplasm] + L-Aspartate [cytoplasm] | several | - | G_CUJ51420__46__1 | -
Guanine transport via diffusion (periplasm) | Guanine [periplasm] ⇌ Guanine [cytoplasm] | several | - | G_CUJ18793__46__1 | -
Aspartate transport via proton symport (2 H) (periplasm) | 2 H+ [periplasm] + L-Aspartate [periplasm] → 2 H+ [cytoplasm] + L-Aspartate [cytoplasm] | several | - | G_CUJ51420__46__1 | -
Hypoxanthine transport (periplasm) | Hypoxanthine [periplasm] ⇌ Hypoxanthine [cytoplasm] | several | - | G_CUJ18793__46__1 | -
Nicotinic acid uptake (periplasm) | Nicotinate [periplasm] → Nicotinate [cytoplasm] | several | - | - | -
Carnitine/butyrobetaine antiporter (periplasm) | Gamma-butyrobetaine [cytoplasm] + L-Carnitine [periplasm] → Gamma-butyrobetaine [periplasm] + L-Carnitine [cytoplasm] | several | - | G_CUJ09856__46__1 | -
Fumarate transport via proton symport (2 H) (periplasm) | Fumarate [periplasm] + 2 H+ [periplasm] → 2 H+ [cytoplasm] + Fumarate [cytoplasm] | several | - | G_CUJ51420__46__1 | -
Fumarate transport via diffusion in (periplasm) | Fumarate [periplasm] ⇌ Fumarate [cytoplasm] | several | - | G_CUJ64288__46__1 | -
Succinate:fumarate antiporter (periplasm) | Fumarate [periplasm] + Succinate [cytoplasm] ⇌ Succinate [periplasm] + Fumarate [cytoplasm] | several | - | - | -
Succinate transport via proton symport (2 H) (periplasm) | 2 H+ [periplasm] + Succinate [periplasm] → 2 H+ [cytoplasm] + Succinate [cytoplasm] | several | - | G_CUJ51420__46__1 or G_CUI73734__46__1 | -
Tartrate/succinate antiporter (periplasm) | L-tartrate [periplasm] + Succinate [cytoplasm] ⇌ L-tartrate [cytoplasm] + Succinate [periplasm] | several | - | G_CUJ29303__46__1 | -
Succinate:malate antiporter (periplasm) | L-Malate [periplasm] + Succinate [cytoplasm] ⇌ Succinate [periplasm] + L-Malate [cytoplasm] | several | - | - | -
Succinate transport via diffusion in (periplasm) | Succinate [periplasm] ⇌ Succinate [cytoplasm] | several | - | G_CUJ64288__46__1 | -
Citrate transport via succinate antiport (periplasm) | Citrate [periplasm] + Succinate [cytoplasm] → Succinate [periplasm] + Citrate [cytoplasm] | several | - | G_CUJ29303__46__1 | -
Cytosine transport in via proton symport (periplasm) | H+ [periplasm] + Cytosine [periplasm] → H+ [cytoplasm] + Cytosine [cytoplasm] | several | - | - | -
Acetaldehyde reversible transport (periplasm) | Acetaldehyde [periplasm] ⇌ Acetaldehyde [cytoplasm] | several | - | none (spontaneous) | -
2-dehydro-3-deoxy-D-gluconate transport via proton symport, reversible (periplasm) | H+ [periplasm] + 2-Dehydro-3-deoxy-D-gluconate [periplasm] ⇌ 2-Dehydro-3-deoxy-D-gluconate [cytoplasm] + H+ [cytoplasm] | several | - | G_CUI26531__46__1 | -
Butanesulfonate transport via ABC system (periplasm) | ATP [cytoplasm] + Butanesulfonate [periplasm] + H2O [cytoplasm] → H+ [cytoplasm] + ADP [cytoplasm] + Phosphate [cytoplasm] + Butanesulfonate [cytoplasm] | several | - | (G_CUJ22661__46__1 and G_CUJ22552__46__1 and G_CUJ22511__46__1) or (G_CUI56242__46__1 and G_CUI56304__46__1 and (G_CUI56274__46__1 or G_CUI56274__46__1)) | -
Butyrate transport via proton symport, reversible (periplasm) | H+ [periplasm] + Butyrate (n-C4:0) [periplasm] ⇌ H+ [cytoplasm] + Butyrate (n-C4:0) [cytoplasm] | several | - | G_CUJ40944__46__1 | -
Enterochelin transport (secretion) | H+ [periplasm] + Enterochelin [cytoplasm] → H+ [cytoplasm] + Enterochelin [periplasm] | several | - | G_CUI89883__46__1 | -
Sulfoacetate transport via ABC system (periplasm) | ATP [cytoplasm] + Sulfoacetate [periplasm] + H2O [cytoplasm] → H+ [cytoplasm] + Sulfoacetate [cytoplasm] + ADP [cytoplasm] + Phosphate [cytoplasm] | several | - | (G_CUJ22661__46__1 and G_CUJ22552__46__1 and G_CUJ22511__46__1) or G_CUI60400__46__1 or G_CUI60377__46__1 | -
L-carnitine/D-carnitine antiporter (periplasm) | L-Carnitine [periplasm] + D-Carnitine [cytoplasm] → D-Carnitine [periplasm] + L-Carnitine [cytoplasm] | several | - | G_CUJ09856__46__1 | -
Phenylacetaldehyde reversible transport via proton symport (periplasm) | H+ [periplasm] + Phenylacetaldehyde [periplasm] ⇌ H+ [cytoplasm] + Phenylacetaldehyde [cytoplasm] | several | - | - | -
Isethionate transport via ABC system (periplasm) | Isethionic acid [periplasm] + ATP [cytoplasm] + H2O [cytoplasm] → H+ [cytoplasm] + ADP [cytoplasm] + Phosphate [cytoplasm] + Isethionic acid [cytoplasm] | several | - | (G_CUI56242__46__1 and G_CUI56304__46__1 and (G_CUI56274__46__1 or G_CUI56274__46__1)) or (G_CUJ22661__46__1 and G_CUJ22552__46__1 and G_CUJ22511__46__1) or G_CUI60400__46__1 | -
Na+/myo-inositol symporter (periplasm) | Sodium [periplasm] + Myo-Inositol [periplasm] → Myo-Inositol [cytoplasm] + Sodium [cytoplasm] | several | - | - | -
Methanesulfonate transport via ABC system (periplasm) | ATP [cytoplasm] + H2O [cytoplasm] + Methanesulfonate [periplasm] → H+ [cytoplasm] + ADP [cytoplasm] + Phosphate [cytoplasm] + Methanesulfonate [cytoplasm] | several | - | (G_CUJ22661__46__1 and G_CUJ22552__46__1 and G_CUJ22511__46__1) or G_CUI60377__46__1 or G_CUI60400__46__1 | -
Formaldehyde transport via diffusion (periplasm) | Formaldehyde [periplasm] ⇌ Formaldehyde [cytoplasm] | several | - | none (spontaneous) | -
Shikimate transport in via proton symport (periplasm) | H+ [periplasm] + Shikimate [periplasm] → H+ [cytoplasm] + Shikimate [cytoplasm] | several | - | G_CUJ58536__46__1 | -
L-lactate reversible transport via proton symport (periplasm) | H+ [periplasm] + L-Lactate [periplasm] ⇌ H+ [cytoplasm] + L-Lactate [cytoplasm] | several | - | - | -
Malate transport via proton symport (2 H) (periplasm) | 2 H+ [periplasm] + L-Malate [periplasm] → 2 H+ [cytoplasm] + L-Malate [cytoplasm] | several | - | G_CUJ51420__46__1 | -
Malate transport via proton symport (3 H) (periplasm) | 3 H+ [periplasm] + L-Malate [periplasm] → 3 H+ [cytoplasm] + L-Malate [cytoplasm] | several | - | G_CUJ38127__46__1 or G_CUJ30577__46__1 or G_CUJ38905__46__1 or G_CUI91007__46__1 or G_CUI55695__46__1 | -
NMN permease (periplasm) | NMN [periplasm] → NMN [cytoplasm] | several | - | G_CUJ73152__46__1 or G_CUJ01377__46__1 | -
Pantothenate sodium symporter (periplasm) | (R)-Pantothenate [periplasm] + Sodium [periplasm] → (R)-Pantothenate [cytoplasm] + Sodium [cytoplasm] | several | - | - | -
D-methionine transport via ABC system (periplasm) | ATP [cytoplasm] + H2O [cytoplasm] + D-Methionine [periplasm] → H+ [cytoplasm] + D-Methionine [cytoplasm] + ADP [cytoplasm] + Phosphate [cytoplasm] | several | - | ((G_CUJ22468__46__1 or G_CUJ22642__46__1 or G_CUJ62834__46__1 or G_CUI66904__46__1 or G_CUI34551__46__1 or G_CUJ41721__46__1 or G_CUJ29204__46__1) and (G_CUJ22589__46__1 or G_CUJ62874__46__1 or G_CUJ62874__46__1)) or G_CUJ22613__46__1 or G_CUJ62855__46__1 or G_CUI34601__46__1 | -
L-idonate transport via proton symport, reversible (periplasm) | H+ [periplasm] + L-Idonate [periplasm] ⇌ H+ [cytoplasm] + L-Idonate [cytoplasm] | several | 3.6.3 | G_CUI91412__46__1 | -
L-isoleucine transport via ABC system (periplasm) | ATP [cytoplasm] + L-Isoleucine [periplasm] + H2O [cytoplasm] → H+ [cytoplasm] + ADP [cytoplasm] + Phosphate [cytoplasm] + L-Isoleucine [cytoplasm] | several | - | (G_CUI98489__46__1 or G_CUJ21587__46__1 or G_CUJ21587__46__1 or G_CUJ19783__46__1 or G_CUI38972__46__1 or G_CUJ40550__46__1 or G_CUJ41266__46__1) and (G_CUJ21566__46__1 or G_CUJ19762__46__1 or G_CUI38945__46__1 or G_CUJ64303__46__1 or G_CUJ40527__46__1 or G_CUJ41250__46__1) and (G_CUJ21545__46__1 or G_CUI38918__46__1 or G_CUJ40507__46__1) and (G_CUJ21523__46__1 or G_CUI38893__46__1 or G_CUJ40490__46__1) and (G_CUJ21503__46__1 or G_CUJ21259__46__1) | -
Indole transport via proton symport, irreversible (periplasm) | H+ [cytoplasm] + Indole [cytoplasm] → H+ [periplasm] + Indole [periplasm] | several | - | G_CUJ68851__46__1 and G_CUJ68840__46__1 and G_CUJ26369__46__1 | -
L-proline transport via ABC system (periplasm) | ATP [cytoplasm] + L-Proline [periplasm] + H2O [cytoplasm] → H+ [cytoplasm] + ADP [cytoplasm] + Phosphate [cytoplasm] + L-Proline [cytoplasm] | several | - | G_CUJ64438__46__1 and G_CUJ64423__46__1 | -
Putrescine transport via ABC system (periplasm) | Putrescine [periplasm] + ATP [cytoplasm] + H2O [cytoplasm] → H+ [cytoplasm] + ADP [cytoplasm] + Phosphate [cytoplasm] + Putrescine [cytoplasm] | several | 3.6.3.31 | (G_CUJ67698__46__1 and G_CUJ67716__46__1 and G_CUJ67684__46__1 and G_CUJ67733__46__1) or (G_CUJ72103__46__1 and (G_CUJ72115__46__1 or G_CUJ19413__46__1) and G_CUJ72148__46__1 and G_CUJ72133__46__1) | -
Putrescine/ornithine antiporter (periplasm) | Putrescine [periplasm] + Ornithine [cytoplasm] ⇌ Ornithine [periplasm] + Putrescine [cytoplasm] | several | - | G_CUJ36343__46__1 | -
Ornithine transport via ABC system (periplasm) | ATP [cytoplasm] + Ornithine [periplasm] + H2O [cytoplasm] → H+ [cytoplasm] + ADP [cytoplasm] + Phosphate [cytoplasm] + Ornithine [cytoplasm] | several | 3.6.3.21 | G_CUI39431__46__1 and G_CUJ69654__46__1 and G_CUJ69669__46__1 | -
L-carnitine transport via ABC system (periplasm) | ATP [cytoplasm] + L-Carnitine [periplasm] + H2O [cytoplasm] → H+ [cytoplasm] + ADP [cytoplasm] + Phosphate [cytoplasm] + L-Carnitine [cytoplasm] | several | - | G_CUJ64438__46__1 and G_CUJ64423__46__1 | -
Crotonobetaine transport via ABC system (periplasm) | Crotonobetaine [periplasm] + ATP [cytoplasm] + H2O [cytoplasm] → H+ [cytoplasm] + Crotonobetaine [cytoplasm] + ADP [cytoplasm] + Phosphate [cytoplasm] | several | - | (G_CUJ64412__46__1 or G_CUJ08384__46__1) and G_CUJ64438__46__1 | -
D-fructuronate transport via proton symport, reversible (periplasm) | H+ [periplasm] + D-Fructuronate [periplasm] ⇌ H+ [cytoplasm] + D-Fructuronate [cytoplasm] | several | - | G_CUI91412__46__1 | -
S-methylmethionine permease (periplasm) | H+ [periplasm] + S-Methyl-L-methionine [periplasm] → H+ [cytoplasm] + S-Methyl-L-methionine [cytoplasm] | several | - | G_CUJ20397__46__1 | -
Glycolate transport via sodium symport (periplasm) | Sodium [periplasm] + Glycolate [periplasm] → Glycolate [cytoplasm] + Sodium [cytoplasm] | several | - | G_CUJ12519__46__1 | -
Glycolate transport via proton symport, reversible (periplasm) | H+ [periplasm] + Glycolate [periplasm] ⇌ H+ [cytoplasm] + Glycolate [cytoplasm] | several | - | - | -
Glycerol transport via channel (periplasm) | Glycerol [cytoplasm] ⇌ Glycerol [periplasm] | several | - | - | -
H2O transport via diffusion (periplasm) | H2O [periplasm] ⇌ H2O [cytoplasm] | several | - | G_CUI40644__46__1 | -
L-glutamine transport via ABC system (periplasm) | ATP [cytoplasm] + L-Glutamine [periplasm] + H2O [cytoplasm] → H+ [cytoplasm] + ADP [cytoplasm] + Phosphate [cytoplasm] + L-Glutamine [cytoplasm] | several | 3.6.3.21 | G_CUJ20068__46__1 and G_CUJ20092__46__1 and G_CUJ20045__46__1 | -
L-glutamate transport via ABC system (periplasm) | ATP [cytoplasm] + H2O [cytoplasm] + L-Glutamate [periplasm] → H+ [cytoplasm] + ADP [cytoplasm] + Phosphate [cytoplasm] + L-Glutamate [cytoplasm] | several | 3.6.3.21 | G_CUI86983__46__1 and G_CUI86932__46__1 and G_CUI86958__46__1 and G_CUI87006__46__1 | -
4-aminobutyrate/glutamate antiport (periplasm) | 4-Aminobutanoate [cytoplasm] + L-Glutamate [periplasm] ⇌ 4-Aminobutanoate [periplasm] + L-Glutamate [cytoplasm] | several | - | G_CUJ69745__46__1 | -
4-aminobutyrate transport in via proton symport (periplasm) | H+ [periplasm] + 4-Aminobutanoate [periplasm] → H+ [cytoplasm] + 4-Aminobutanoate [cytoplasm] | several | - | G_CUI29602__46__1 | -
L-glutamate transport via proton symport, reversible (periplasm) | H+ [periplasm] + L-Glutamate [periplasm] ⇌ H+ [cytoplasm] + L-Glutamate [cytoplasm] | several | - | G_CUJ51420__46__1 | -
L-histidine transport via ABC system (periplasm) | L-Histidine [periplasm] + ATP [cytoplasm] + H2O [cytoplasm] → H+ [cytoplasm] + ADP [cytoplasm] + Phosphate [cytoplasm] + L-Histidine [cytoplasm] | several | 3.6.3.21 | (G_CUI39431__46__1 and G_CUJ69654__46__1) or G_CUJ69669__46__1 or G_CUJ69641__46__1 | -
Na+/glutamate symport (periplasm) | Sodium [periplasm] + L-Glutamate [periplasm] → L-Glutamate [cytoplasm] + Sodium [cytoplasm] | several | - | G_CUJ46703__46__1 | -
Glyceraldehyde facilitated diffusion (periplasm) | D-Glyceraldehyde [periplasm] ⇌ D-Glyceraldehyde [cytoplasm] | several | - | G_CUI40644__46__1 | -
D-galacturonate transport via proton symport, reversible (periplasm) | H+ [periplasm] + D-Galacturonate [periplasm] ⇌ H+ [cytoplasm] + D-Galacturonate [cytoplasm] | several | - | G_CUJ60610__46__1 or G_CUI81046__46__1 | -
D-gluconate transport via proton symport, reversible (periplasm) | H+ [periplasm] + D-Gluconate [periplasm] ⇌ H+ [cytoplasm] + D-Gluconate [cytoplasm] | several | - | G_CUI91412__46__1 | -
Urea transport via facilitate diffusion (periplasm) | Urea [periplasm] ⇌ Urea [cytoplasm] | several | - | G_CUI56476__46__1 | -
Xanthine transport in via proton symport (periplasm) | H+ [periplasm] + Xanthine [periplasm] → H+ [cytoplasm] + Xanthine [cytoplasm] | several | - | G_CUJ60741__46__1 | -
D-glucuronate transport via proton symport, reversible (periplasm) | H+ [periplasm] + D-Glucuronate [periplasm] ⇌ H+ [cytoplasm] + D-Glucuronate [cytoplasm] | several | - | G_CUI26531__46__1 | -
Guanine transport in via proton symport (periplasm) | H+ [periplasm] + Guanine [periplasm] → H+ [cytoplasm] + Guanine [cytoplasm] | several | - | G_CUJ60741__46__1 | -
Aerobactin transport via ABC system (periplasm) | ATP [cytoplasm] + Aerobactin [periplasm] + H2O [cytoplasm] → H+ [cytoplasm] + ADP [cytoplasm] + Phosphate [cytoplasm] + Aerobactin [cytoplasm] | several | - | G_CUJ69939__46__1 or G_CUI59548__46__1 | -
H2s transport (periplasm) | Hydrogen sulfide [cytoplasm] → Hydrogen sulfide [periplasm] | several | - | none (spontaneous) | -
L-homoserineserine efflux via proton symport | H+ [periplasm] + L-Homoserine [cytoplasm] → H+ [cytoplasm] + L-Homoserine [periplasm] | several | - | G_CUJ41961__46__1 or G_CUJ41883__46__1 or G_CUI89253__46__1 or G_CUI90224__46__1 or G_CUI90982__46__1 or G_CUJ47004__46__1 or G_CUJ57108__46__1 or G_CUI33552__46__1 or G_CUJ50063__46__1 or G_CUJ41883__46__1 or G_CUJ43128__46__1 or G_CUJ43128__46__1 | -
O-Acetyl-L-serine export via facilitated transport | O-Acetyl-L-serine [cytoplasm] → O-Acetyl-L-serine [periplasm] | several | - | G_CUJ47004__46__1 or G_CUI87060__46__1 | -
Phosphatidylglycerol transport via ABC system (n-C16:1, periplasm) | Phosphatidylglycerol (dihexadec-9-enoyl, n-C16:1) [cytoplasm] + ATP [cytoplasm] + H2O [cytoplasm] → H+ [cytoplasm] + ADP [cytoplasm] + Phosphate [cytoplasm] + Phosphatidylglycerol (dihexadec-9-enoyl, n-C16:1) [periplasm] | several | - | G_CUJ68193__46__1 | -
Phosphatidylglycerophosphate transport via ABC system (n-C12:0, periplasm) | ATP [cytoplasm] + H2O [cytoplasm] + Phosphatidylglycerophosphate (didodecanoyl, n-C12:0) [cytoplasm] → H+ [cytoplasm] + ADP [cytoplasm] + Phosphate [cytoplasm] + Phosphatidylglycerophosphate (didodecanoyl, n-C12:0) [periplasm] | several | - | G_CUJ68193__46__1 | -
Phosphatidylglycerophosphate transport via ABC system (n-C16:1, periplasm) | ATP [cytoplasm] + Phosphatidylglycerophosphate (dihexadec-9-enoyl, n-C16:1) [cytoplasm] + H2O [cytoplasm] → H+ [cytoplasm] + ADP [cytoplasm] + Phosphate [cytoplasm] + Phosphatidylglycerophosphate (dihexadec-9-enoyl, n-C16:1) [periplasm] | several | - | G_CUJ68193__46__1 | -
Phosphatidylglycerophosphate transport via ABC system (n-C18:1, periplasm) | ATP [cytoplasm] + H2O [cytoplasm] + Phosphatidylglycerophosphate (dioctadec-11-enoyl, n-C18:1) [cytoplasm] → H+ [cytoplasm] + ADP [cytoplasm] + Phosphate [cytoplasm] + Phosphatidylglycerophosphate (dioctadec-11-enoyl, n-C18:1) [periplasm] | several | - | G_CUJ68193__46__1 | -
Phosphatidate transport via ABC system (n-C12:0, periplasm) | ATP [cytoplasm] + H2O [cytoplasm] + 1,2-didodecanoyl-sn-glycerol 3-phosphate [cytoplasm] → H+ [cytoplasm] + ADP [cytoplasm] + Phosphate [cytoplasm] + 1,2-didodecanoyl-sn-glycerol 3-phosphate [periplasm] | several | - | G_CUJ68193__46__1 | -
Phosphatidate transport via ABC system (n-C16:0, periplasm) | 1,2-dihexadecanoyl-sn-glycerol 3-phosphate [cytoplasm] + ATP [cytoplasm] + H2O [cytoplasm] → H+ [cytoplasm] + ADP [cytoplasm] + Phosphate [cytoplasm] + 1,2-dihexadecanoyl-sn-glycerol 3-phosphate [periplasm] | several | - | G_CUJ68193__46__1 | -
Hexanoate transport via proton symport, reversible (periplasm) | H+ [periplasm] + Hexanoate (n-C6:0) [periplasm] ⇌ H+ [cytoplasm] + Hexanoate (n-C6:0) [cytoplasm] | several | - | G_CUJ40944__46__1 | -
Sn-glycerol-3-phosphoethanolamine transport via ABC system (periplasm) | Sn-Glycero-3-phosphoethanolamine [periplasm] + ATP [cytoplasm] + H2O [cytoplasm] → H+ [cytoplasm] + ADP [cytoplasm] + Phosphate [cytoplasm] + Sn-Glycero-3-phosphoethanolamine [cytoplasm] | several | - | (G_CUI90537__46__1 or G_CUJ21444__46__1) and G_CUI90561__46__1 and G_CUJ21408__46__1 and G_CUJ21427__46__1 | -
Sn-glycerol-3-phosphocholine transport via ABC system (periplasm) | ATP [cytoplasm] + Sn-Glycero-3-phosphocholine [periplasm] + H2O [cytoplasm] → H+ [cytoplasm] + Sn-Glycero-3-phosphocholine [cytoplasm] + ADP [cytoplasm] + Phosphate [cytoplasm] | several | - | (G_CUI90537__46__1 or G_CUJ21444__46__1) and G_CUI90561__46__1 and G_CUJ21408__46__1 and G_CUJ21427__46__1 | -
Phosphatidate transport via ABC system (n-C18:1, periplasm) | 1,2-dioctadec-11-enoyl-sn-glycerol 3-phosphate [cytoplasm] + ATP [cytoplasm] + H2O [cytoplasm] → H+ [cytoplasm] + ADP [cytoplasm] + Phosphate [cytoplasm] + 1,2-dioctadec-11-enoyl-sn-glycerol 3-phosphate [periplasm] | several | - | G_CUJ68193__46__1 | -
Phosphatidylglycerol transport via ABC system (n-C16:0, periplasm) | ATP [cytoplasm] + Phosphatidylglycerol (dihexadecanoyl, n-C16:0) [cytoplasm] + H2O [cytoplasm] → H+ [cytoplasm] + ADP [cytoplasm] + Phosphate [cytoplasm] + Phosphatidylglycerol (dihexadecanoyl, n-C16:0) [periplasm] | several | - | G_CUJ68193__46__1 | -
Phosphatidylglycerophosphate transport via ABC system (n-C14:0, periplasm) | ATP [cytoplasm] + Phosphatidylglycerophosphate (ditetradecanoyl, n-C14:0) [cytoplasm] + H2O [cytoplasm] → H+ [cytoplasm] + ADP [cytoplasm] + Phosphate [cytoplasm] + Phosphatidylglycerophosphate (ditetradecanoyl, n-C14:0) [periplasm] | several | - | G_CUJ68193__46__1 | -
Hydrogen transport diffusion (periplasm) | Hydrogen [periplasm] ⇌ Hydrogen [cytoplasm] | several | - | none (spontaneous) | -
KDO(2)-lipid IV A transport via ABC system (periplasm) | ATP [cytoplasm] + H2O [cytoplasm] + KDO(2)-lipid IV(A) [cytoplasm] → H+ [cytoplasm] + ADP [cytoplasm] + Phosphate [cytoplasm] + KDO(2)-lipid IV(A) [periplasm] | several | - | G_CUJ68193__46__1 | -
Phosphatidylethanolamine transport via ABC system (n-C14:1, periplasm) | ATP [cytoplasm] + Phosphatidylethanolamine (ditetradec-7-enoyl, n-C14:1) [cytoplasm] + H2O [cytoplasm] → H+ [cytoplasm] + ADP [cytoplasm] + Phosphate [cytoplasm] + Phosphatidylethanolamine (ditetradec-7-enoyl, n-C14:1) [periplasm] | several | - | G_CUJ68193__46__1 | -
Phosphatidylethanolamine transport via ABC system (n-C16:0, periplasm) | ATP [cytoplasm] + Phosphatidylethanolamine (dihexadecanoyl, n-C16:0) [cytoplasm] + H2O [cytoplasm] → H+ [cytoplasm] + ADP [cytoplasm] + Phosphate [cytoplasm] + Phosphatidylethanolamine (dihexadecanoyl, n-C16:0) [periplasm] | several | - | G_CUJ68193__46__1 | -
Phosphatidylethanolamine transport via ABC system (n-C16:1, periplasm) | ATP [cytoplasm] + H2O [cytoplasm] + Phosphatidylethanolamine (dihexadec-9enoyl, n-C16:1) [cytoplasm] → H+ [cytoplasm] + ADP [cytoplasm] + Phosphate [cytoplasm] + Phosphatidylethanolamine (dihexadec-9enoyl, n-C16:1) [periplasm] | several | - | G_CUJ68193__46__1 | -
Phosphatidylglycerol transport via ABC system (n-C14:0, periplasm) | ATP [cytoplasm] + H2O [cytoplasm] + Phosphatidylglycerol (ditetradecanoyl, n-C14:0) [cytoplasm] → H+ [cytoplasm] + ADP [cytoplasm] + Phosphate [cytoplasm] + Phosphatidylglycerol (ditetradecanoyl, n-C14:0) [periplasm] | several | - | G_CUJ68193__46__1 | -
Phosphatidylglycerol transport via ABC system (n-C14:1, periplasm) | ATP [cytoplasm] + H2O [cytoplasm] + Phosphatidylglycerol (ditetradec-7-enoyl, n-C14:1) [cytoplasm] → H+ [cytoplasm] + Phosphatidylglycerol (ditetradec-7-enoyl, n-C14:1) [periplasm] + ADP [cytoplasm] + Phosphate [cytoplasm] | several | - | G_CUJ68193__46__1 | -
Phosphatidylglycerol transport via ABC system (n-C18:0, periplasm) | ATP [cytoplasm] + Phosphatidylglycerol (dioctadecanoyl, n-C18:0) [cytoplasm] + H2O [cytoplasm] → H+ [cytoplasm] + ADP [cytoplasm] + Phosphate [cytoplasm] + Phosphatidylglycerol (dioctadecanoyl, n-C18:0) [periplasm] | several | - | G_CUJ68193__46__1 | -
Phosphatidylglycerol transport via ABC system (n-C18:1, periplasm) | ATP [cytoplasm] + H2O [cytoplasm] + Phosphatidylglycerol (dioctadec-11-enoyl, n-C18:1) [cytoplasm] → H+ [cytoplasm] + ADP [cytoplasm] + Phosphate [cytoplasm] + Phosphatidylglycerol (dioctadec-11-enoyl, n-C18:1) [periplasm] | several | - | G_CUJ68193__46__1 | -
Phosphatidylglycerophosphate transport via ABC system (n-C14:1, periplasm) | Phosphatidylglycerophosphate (ditetradec-7-enoyl, n-C14:1) [cytoplasm] + ATP [cytoplasm] + H2O [cytoplasm] → H+ [cytoplasm] + ADP [cytoplasm] + Phosphate [cytoplasm] + Phosphatidylglycerophosphate (ditetradec-7-enoyl, n-C14:1) [periplasm] | several | - | G_CUJ68193__46__1 | -
Phosphatidylglycerophosphate transport via ABC system (n-C16:0, periplasm) | ATP [cytoplasm] + Phosphatidylglycerophosphate (dihexadecanoyl, n-C16:0) [cytoplasm] + H2O [cytoplasm] → H+ [cytoplasm] + Phosphatidylglycerophosphate (dihexadecanoyl, n-C16:0) [periplasm] + ADP [cytoplasm] + Phosphate [cytoplasm] | several | - | G_CUJ68193__46__1 | -
Phosphatidylglycerophosphate transport via ABC system (n-C18:0, periplasm) | ATP [cytoplasm] + H2O [cytoplasm] + Phosphatidylglycerophosphate (dioctadecanoyl, n-C18:0) [cytoplasm] → H+ [cytoplasm] + ADP [cytoplasm] + Phosphate [cytoplasm] + Phosphatidylglycerophosphate (dioctadecanoyl, n-C18:0) [periplasm] | several | - | G_CUI79740__46__1 | -
Phosphatidate transport via ABC system (n-C14:0, periplasm) | 1,2-ditetradecanoyl-sn-glycerol 3-phosphate [cytoplasm] + ATP [cytoplasm] + H2O [cytoplasm] → H+ [cytoplasm] + ADP [cytoplasm] + Phosphate [cytoplasm] + 1,2-ditetradecanoyl-sn-glycerol 3-phosphate [periplasm] | several | - | G_CUJ68193__46__1 | -
Phosphatidylglycerol transport via ABC system (n-C12:0, periplasm) | Phosphatidylglycerol (didodecanoyl, n-C12:0) [cytoplasm] + ATP [cytoplasm] + H2O [cytoplasm] → H+ [cytoplasm] + ADP [cytoplasm] + Phosphate [cytoplasm] + Phosphatidylglycerol (didodecanoyl, n-C12:0) [periplasm] | several | - | G_CUJ68193__46__1 | -
Phosphatidylethanolamine transport via ABC system (n-C14:0, periplasm) | ATP [cytoplasm] + H2O [cytoplasm] + Phosphatidylethanolamine (ditetradecanoyl, n-C14:0) [cytoplasm] → H+ [cytoplasm] + Phosphatidylethanolamine (ditetradecanoyl, n-C14:0) [periplasm] + ADP [cytoplasm] + Phosphate [cytoplasm] | several | - | G_CUJ68193__46__1 | -
Phosphatidate transport via ABC system (n-C14:1, periplasm) | 1,2-ditetradec-7-enoyl-sn-glycerol 3-phosphate [cytoplasm] + ATP [cytoplasm] + H2O [cytoplasm] → H+ [cytoplasm] + ADP [cytoplasm] + Phosphate [cytoplasm] + 1,2-ditetradec-7-enoyl-sn-glycerol 3-phosphate [periplasm] | several | - | G_CUJ68193__46__1 | -
Phosphatidate transport via ABC system (n-C16:1, periplasm) | ATP [cytoplasm] + 1,2-dihexadec-9-enoyl-sn-glycerol 3-phosphate [cytoplasm] + H2O [cytoplasm] → H+ [cytoplasm] + ADP [cytoplasm] + Phosphate [cytoplasm] + 1,2-dihexadec-9-enoyl-sn-glycerol 3-phosphate [periplasm] | several | - | G_CUJ68193__46__1 | -
Phosphatidate transport via ABC system (n-C18:0, periplasm) | ATP [cytoplasm] + H2O [cytoplasm] + 1,2-dioctadecanoyl-sn-glycerol 3-phosphate [cytoplasm] → H+ [cytoplasm] + ADP [cytoplasm] + Phosphate [cytoplasm] + 1,2-dioctadecanoyl-sn-glycerol 3-phosphate [periplasm] | several | - | G_CUJ68193__46__1 | -
Phosphatidylethanolamine transport via ABC system (n-C12:0, periplasm) | ATP [cytoplasm] + Phosphatidylethanolamine (didodecanoyl, n-C12:0) [cytoplasm] + H2O [cytoplasm] → H+ [cytoplasm] + Phosphatidylethanolamine (didodecanoyl, n-C12:0) [periplasm] + ADP [cytoplasm] + Phosphate [cytoplasm] | several | - | G_CUJ68193__46__1 | -
Phosphatidylethanolamine transport via ABC system (n-C18:0, periplasm) | ATP [cytoplasm] + H2O [cytoplasm] + Phosphatidylethanolamine (dioctadecanoyl, n-C18:0) [cytoplasm] → H+ [cytoplasm] + ADP [cytoplasm] + Phosphate [cytoplasm] + Phosphatidylethanolamine (dioctadecanoyl, n-C18:0) [periplasm] | several | - | G_CUJ68193__46__1 | -
Phosphatidylethanolamine transport via ABC system (n-C18:1, periplasm) | ATP [cytoplasm] + Phosphatidylethanolamine (dioctadec-11-enoyl, n-C18:1) [cytoplasm] + H2O [cytoplasm] → H+ [cytoplasm] + ADP [cytoplasm] + Phosphate [cytoplasm] + Phosphatidylethanolamine (dioctadec-11-enoyl, n-C18:1) [periplasm] | several | - | G_CUJ68193__46__1 | -
Thiol:disulfide reductase (DsbG) | Fused thiol:disulfide interchange protein (reduced) [cytoplasm] + Periplasmic disulfide isomerase/thiol-disulphide oxidase (oxidized) [periplasm] → Fused thiol:disulfide interchange protein (oxidized) [cytoplasm] + Periplasmic disulfide isomerase/thiol-disulphide oxidase (reduced) [periplasm] | several | - | G_CUI78499__46__1 or G_CUJ33834__46__1 | -
5-Dehydro-D-gluconate transport via proton symport, reversible (periplasm) | H+ [periplasm] + 5-Dehydro-D-gluconate [periplasm] ⇌ H+ [cytoplasm] + 5-Dehydro-D-gluconate [cytoplasm] | several | - | G_CUI91412__46__1 | -
L-alanine transport in via sodium symport (periplasm) | Sodium [periplasm] + L-Alanine [periplasm] → L-Alanine [cytoplasm] + Sodium [cytoplasm] | several | - | - | -
Na+/Propionate symporter (periplasm) | Sodium [periplasm] + Propionate (n-C3:0) [periplasm] → Propionate (n-C3:0) [cytoplasm] + Sodium [cytoplasm] | several | - | G_CUI38829__46__1 | -
D-Malate transport via proton symport (2 H) (periplasm) | 2 H+ [periplasm] + D-Malate [periplasm] → 2 H+ [cytoplasm] + D-Malate [cytoplasm] | several | - | G_CUJ51420__46__1 | -
Fructoselysine transport via proton symport (periplasm) | H+ [periplasm] + Fructoselysine [periplasm] → H+ [cytoplasm] + Fructoselysine [cytoplasm] | several | - | G_CUJ20397__46__1 | -
Psicoselysine transport via proton symport (periplasm) | H+ [periplasm] + Psicoselysine [periplasm] → H+ [cytoplasm] + Psicoselysine [cytoplasm] | several | - | G_CUJ20397__46__1 | -